One subsystem of File_S2 (pvilaca/metabolicmodels), a genome-scale metabolic model of Sinorhizobium meliloti 1021: 14 reactions and 21 genes.

1. ATP phosphoribosyltransferase reversible, EC 2.4.2.17
   ATP + 5-Phospho-alpha-D-ribose 1-diphosphate <=> Diphosphate + 1-(5-Phosphoribosyl)-ATP  (cytosol)
   Genes: SMc00917

2. phosphoribosyl-ATP pyrophosphatase, EC 3.6.1.31
   H2O + 1-(5-Phosphoribosyl)-ATP => H+ + Diphosphate + 1-(5-Phosphoribosyl)-AMP  (cytosol)
   Genes: SMc02568

3. phosphoribosyl-AMP cyclohydrolase, EC 3.5.4.19
   H2O + 1-(5-Phosphoribosyl)-AMP => 1-(5-Phosphoribosyl)-5-[(5-phosphoribosylamino)methylideneamino]imidazole-4-carboxamide  (cytosol)
   Genes: SMc01004

4. 1-(5-phosphoribosyl)-5-[(5-phosphoribosylamino)methylideneamino)imidazole-4-carboxamide isomerase (irreversible), EC 5.3.1.16
   1-(5-Phosphoribosyl)-5-[(5-phosphoribosylamino)methylideneamino]imidazole-4-carboxamide => 5-[(5-phospho-1-deoxyribulos-1-ylamino)methylideneamino]-1-(5-phosphoribosyl)imidazole-4-carboxamide  (cytosol)
   Genes: SMc02570

5. Imidazole-glycerol-3-phosphate synthase, EC 4.1.3.-
   L-Glutamine + 5-[(5-phospho-1-deoxyribulos-1-ylamino)methylideneamino]-1-(5-phosphoribosyl)imidazole-4-carboxamide => 5-Amino-1-(5-Phospho-D-ribosyl)imidazole-4-carboxamide + D-erythro-1-(Imidazol-4-yl)glycerol 3-phosphate + L-Glutamate + H+  (cytosol)
   Genes: (SMc02569) and (SMc02572)

6. imidazoleglycerol-phosphate dehydratase, EC 4.2.1.19
   D-erythro-1-(Imidazol-4-yl)glycerol 3-phosphate => H2O + 3-(Imidazol-4-yl)-2-oxopropyl phosphate  (cytosol)
   Genes: SMc02574

7. histidinol-phosphate transaminase reversible, EC 2.6.1.9
   L-Glutamate + 3-(Imidazol-4-yl)-2-oxopropyl phosphate <=> 2-Oxoglutarate + L-Histidinol phosphate  (cytosol)
   Genes: (SMa0387) or (SMc00710) or (SMc02393) or (SMc03885)

8. histidinol-phosphatase, EC 3.1.3.15
   H2O + L-Histidinol phosphate => L-Histidinol + Phosphate  (cytosol)
   Genes: SMa0483

9. histidinol dehydrogenase, EC 1.1.1.23
   H2O + L-Histidinol + 2 NAD+ => 3 H+ + L-Histidine + 2 NADH  (cytosol)
   Genes: (SMa0398) or (SMc02307)

10. Histidyl-tRNA synthetase, EC 6.1.1.21
   ATP + L-Histidine + tRNA(His) => AMP + L-Histidyl-tRNA(His) + Diphosphate  (cytosol)
   Genes: SMc00919

11. histidase, EC 4.3.1.3
   L-Histidine => Ammonium + Urocanate  (cytosol)
   Genes: (SM_b21165) or (SMa0306) or (SMc00669)

12. urocanase, EC 4.2.1.49
   H2O + Urocanate => 4-Imidazolone-5-propanoate  (cytosol)
   Genes: SM_b21163

13. imidazolonepropionase, EC 3.5.2.7
   4-Imidazolone-5-propanoate + H2O => N-Formimidoyl-L-glutamate + H+  (cytosol)
   Genes: SM_b21166

14. formimidoylglutamase, EC 3.5.3.8
   N-Formimidoyl-L-glutamate + H+ + H2O => Formamide + L-Glutamate  (cytosol)
   Genes: SM_b21164

Subsystem: Histidine Metabolism